One subsystem of GCA_003315195.1 (dienerlab/2026_strain_course), a genome-scale metabolic model of an organism or community that the file does not name: 6 reactions and 4 genes.

reaction | equation | compartment | EC | gene rule | PMID
alanine racemase | L-Alanine <-> D-Alanine | cytosol | 5.1.1.10, 5.1.1.1 | QNRV01000008_1_47 or QNRV01000009_1_59 or QNRV01000026_1_14 | -
glutamine racemase | L-Glutamine <-> D-Glutamine | cytosol | 5.1.1.10, 5.1.1.1 | QNRV01000008_1_47 or QNRV01000009_1_59 or QNRV01000010_1_5 or QNRV01000026_1_14 | -
serine racemase | L-Serine <-> D-Serine | cytosol | 5.1.1.10, 5.1.1.1 | QNRV01000008_1_47 or QNRV01000009_1_59 or QNRV01000010_1_5 or QNRV01000026_1_14 | -
ornithine racemase | Ornithine <-> D-Ornithine | cytosol | 5.1.1.10, 5.1.1.1 | QNRV01000008_1_47 or QNRV01000009_1_59 or QNRV01000010_1_5 or QNRV01000026_1_14 | -
2-Amino-3-mercaptopropionic acid racemase | L-Cysteine <-> D-Cysteine | cytosol | 5.1.1.10, 5.1.1.1 | QNRV01000008_1_47 or QNRV01000009_1_59 or QNRV01000010_1_5 or QNRV01000026_1_14 | -
amino-acid racemase | L-Amino acid <-> D-Amino acid | cytosol | 5.1.1.10, 5.1.1.1 | QNRV01000008_1_47 or QNRV01000009_1_59 or QNRV01000010_1_5 or QNRV01000026_1_14 | -

Subsystem: ansatrienin biosynthesis